Taurine and hypotaurine metabolism in an organism or community that the file does not name
Subsystem of Mycobacterium_SEED_model (GalanVE/MeIA_2025_Bioinformatica), a genome-scale metabolic model of an organism or community that the file does not name. It holds 5 reactions and 5 genes.
The model file names no subsystems; reactions are grouped by the subsystem or pathway that their identifiers have in BiGG, VMH, KEGG or MetaCyc, so a group may be only a fragment of its pathway.

1. 3 Sulfo L alanine carboxy lyase taurine forming, EC 4.1.1.-, 4.1.1.15, 4.1.1.29
   H+ + L-Cysteate <=> CO2 + Taurine  (cytosol_0)
   Genes: fig|6666666.1447716.peg.2566

2. L-arginine:taurine amidinotransferase, EC 2.1.4.1
   L-Arginine + Taurine <=> Ornithine + Taurocyamine  (cytosol_0)
   Genes: fig|6666666.1447716.peg.2806

3. ATP:acetate phosphotransferase, EC 2.7.2.1, 2.7.2.15
   ATP + Acetate <=> ADP + Acetylphosphate  (cytosol_0)
   Genes: fig|6666666.1447716.peg.4297

4. acetyl CoA phosphate acetyltransferase, EC 2.3.1.8
   Phosphate + Acetyl-CoA <=> CoA + Acetylphosphate  (cytosol_0)
   Genes: fig|6666666.1447716.peg.4298

5. acetyl phosphate sulfite S acetyltransferase acyl phosphate hydrolysing 2 oxoethyl forming, EC 2.3.3.15
   Phosphate + Sulfoacetaldehyde <=> Sulfite + Acetylphosphate  (cytosol_0)
   Genes: fig|6666666.1447716.peg.4692